Pathway: Biosynthesis of secondary metabolites - Nocardioides rotundus (part 2 of 3)
KEGG pathway nro01110
Organism: Nocardioides rotundus (Prokaryotes > Bacteria > Actinomycetota > Nocardioides)
Derived from the reference map by orthology, which does not show that the pathway is active here.
Only part of this genome's gene assignments is listed here.

Ornithine-ammonia cycle (module M00978, partly present)
Step 5: N-(L-Arginino)succinate <=> L-Arginine. N-(L-Arginino)succinate <=> Fumarate + L-Arginine (R01086, EC 4.3.2.1). Catalysed by argininosuccinate lyase: argH (K8W59_07910).
Step 6: L-Arginine <=> CO2 + Ammonia. Reaction R13308.

Tryptophan biosynthesis, chorismate => tryptophan (module M00023, partly present)
Step 1: Chorismate <=> Anthranilate. Reaction R00985 or R00986.
Step 2: Anthranilate <=> N-(5-Phospho-D-ribosyl)anthranilate. N-(5-Phospho-D-ribosyl)anthranilate + Diphosphate <=> Anthranilate + 5-Phospho-alpha-D-ribose 1-diphosphate (R01073, EC 2.4.2.18). Catalysed by anthranilate phosphoribosyltransferase: trpD (K8W59_05505).
Step 3: N-(5-Phospho-D-ribosyl)anthranilate <=> 1-(2-Carboxyphenylamino)-1-deoxy-D-ribulose 5-phosphate (R03509, EC 5.3.1.24). Catalysed by phosphoribosyl isomerase A: priA.
Step 4: 1-(2-Carboxyphenylamino)-1-deoxy-D-ribulose 5-phosphate <=> Indoleglycerol phosphate. 1-(2-Carboxyphenylamino)-1-deoxy-D-ribulose 5-phosphate <=> Indoleglycerol phosphate + CO2 + H2O (R03508, EC 4.1.1.48). Catalysed by indole-3-glycerol phosphate synthase: trpC (K8W59_10610).
Step 5: Indoleglycerol phosphate <=> L-Tryptophan. L-Serine + Indoleglycerol phosphate <=> L-Tryptophan + D-Glyceraldehyde 3-phosphate + H2O (R02722, EC 4.2.1.20). Catalysed by tryptophan synthase alpha chain: trpA (K8W59_10600); tryptophan synthase beta chain: trpB (K8W59_10605).

Glyoxylate cycle (module M00012, partly present)
Step 1: Acetyl-CoA + Oxaloacetate <=> Citrate. Citrate + CoA <=> Acetyl-CoA + H2O + Oxaloacetate (R00351, EC 2.3.3.1). Catalysed by citrate synthase: K8W59_02205, K8W59_05380.
Step 2: Citrate <=> cis-Aconitate. Citrate <=> cis-Aconitate + H2O (R01325, EC 4.2.1.3). Catalysed by aconitate hydratase A / 2-methylisocitrate dehydratase: acnA (K8W59_09825).
Step 3: cis-Aconitate <=> Isocitrate. Isocitrate <=> cis-Aconitate + H2O (R01900, EC 4.2.1.3). Catalysed by aconitate hydratase A / 2-methylisocitrate dehydratase: acnA.
Step 4: Isocitrate <=> Glyoxylate. Reaction R00479.
Step 5: Acetyl-CoA + Glyoxylate => (S)-Malate. Reaction R00472 or R00473 then R10612.
Step 6: (S)-Malate <=> Oxaloacetate. (S)-Malate + NAD+ <=> Oxaloacetate + NADH + H+ (R00342, EC 1.1.1.37). Catalysed by malate dehydrogenase: K8W59_12660.

Pantothenate biosynthesis, valine/L-aspartate => pantothenate (module M00119, partly present)
Step 1: L-Valine <=> 3-Methyl-2-oxobutanoic acid. Reaction R01214 (K8W59_07285, K8W59_07570, K8W59_13915), as in step 5 of module M00019.
Step 2: 3-Methyl-2-oxobutanoic acid <=> 2-Dehydropantoate. 5,10-Methylenetetrahydrofolate + 3-Methyl-2-oxobutanoic acid + H2O <=> Tetrahydrofolate + 2-Dehydropantoate (R01226, EC 2.1.2.11). Catalysed by 3-methyl-2-oxobutanoate hydroxymethyltransferase: panB (K8W59_06410).
Step 3: 2-Dehydropantoate <=> (R)-Pantoate. Reaction R02472.
Step 4: New starting compound: L-Aspartate <=> beta-Alanine. L-Aspartate <=> beta-Alanine + CO2 (R00489, EC 4.1.1.11, 4.1.1.15). Catalysed by aspartate 1-decarboxylase: K8W59_16640; glutamate decarboxylase: K8W59_03800.
Step 5: (R)-Pantoate + beta-Alanine <=> Pantothenate. ATP + (R)-Pantoate + beta-Alanine <=> AMP + Diphosphate + Pantothenate (R02473, EC 6.3.2.1). Catalysed by pantoate--beta-alanine ligase: panC (K8W59_16645).

Trehalose biosynthesis, D-glucose-1P => trehalose (module M00565, partly present)
Step 1: D-Glucose 1-phosphate <=> ADP-glucose. ATP + D-Glucose 1-phosphate <=> Diphosphate + ADP-glucose (R00948, EC 2.7.7.27). Catalysed by glucose-1-phosphate adenylyltransferase: glgC (K8W59_03135).
Step 2: ADP-glucose <=> Amylose. Reaction R02421.
Step 3: Amylose <=> Starch (R02110, EC 2.4.1.18). Catalysed by 1,4-alpha-glucan branching enzyme: glgB (K8W59_10935).
Step 4: Starch <=> Maltodextrin. Starch + n H2O <=> (n+1) Maltodextrin (R11261, EC 3.2.1.68). Catalysed by isoamylase: glgX (K8W59_10910), glgX (K8W59_17745).
Step 5: Maltodextrin <=> 1-alpha-D-[(1->4)-alpha-D-Glucosyl](n-1)-alpha-D-glucopyranoside. Reaction R01824.
Step 6: 1-alpha-D-[(1->4)-alpha-D-Glucosyl](n-1)-alpha-D-glucopyranoside <=> alpha,alpha-Trehalose. 1-alpha-D-[(1->4)-alpha-D-Glucosyl](n-1)-alpha-D-glucopyranoside + H2O <=> alpha,alpha-Trehalose + Maltodextrin (R11256, EC 3.2.1.141). Catalysed by maltooligosyltrehalose trehalohydrolase: treZ (K8W59_17755).

Phenylalanine biosynthesis, chorismate => phenylpyruvate => phenylalanine (module M00024, partly present)
Step 1: Chorismate <=> Prephenate (R01715, EC 5.4.99.5). Catalysed by chorismate mutase: aroH (K8W59_08050).
Step 2: Prephenate <=> Phenylpyruvate. Prephenate <=> Phenylpyruvate + H2O + CO2 (R01373, EC 4.2.1.51). Catalysed by prephenate dehydratase: K8W59_18065.
Step 3: Phenylpyruvate <=> L-Phenylalanine. L-Phenylalanine + 2-Oxoglutarate <=> Phenylpyruvate + L-Glutamate (R00694, EC 2.6.1.9). Catalysed by histidinol-phosphate aminotransferase: hisC, K8W59_05920.

C10-C20 isoprenoid biosynthesis, bacteria (module M00364, partly present)
Step 1: Dimethylallyl diphosphate + Isopentenyl diphosphate <=> Geranyl diphosphate. Dimethylallyl diphosphate + Isopentenyl diphosphate <=> Diphosphate + Geranyl diphosphate (R01658, EC 2.5.1.1). Catalysed by geranylgeranyl diphosphate synthase, type I: K8W59_05705.
Step 2: Geranyl diphosphate + Isopentenyl diphosphate <=> trans,trans-Farnesyl diphosphate. Geranyl diphosphate + Isopentenyl diphosphate <=> Diphosphate + trans,trans-Farnesyl diphosphate (R02003, EC 2.5.1.10). Catalysed by geranylgeranyl diphosphate synthase, type I: K8W59_05705.
Step 3: trans,trans-Farnesyl diphosphate + Isopentenyl diphosphate <=> Geranylgeranyl diphosphate. trans,trans-Farnesyl diphosphate + Isopentenyl diphosphate <=> Diphosphate + Geranylgeranyl diphosphate (R02061, EC 2.5.1.29). Catalysed by geranylgeranyl diphosphate synthase, type I: K8W59_05705.

Further reactions
OPC8-CoA <=> trans-2-Enoyl-OPC8-CoA. OPC8-CoA + FAD <=> trans-2-Enoyl-OPC8-CoA + FADH2 (R07888, EC 1.3.3.6). Catalysed by acyl-CoA oxidase: K8W59_16765.
OPC6-CoA <=> trans-2-Enoyl-OPC6-CoA. OPC6-CoA + FAD <=> trans-2-Enoyl-OPC6-CoA + FADH2 (R07892, EC 1.3.3.6). Catalysed by acyl-CoA oxidase: K8W59_16765.
OPC4-CoA <=> trans-2-Enoyl-OPC4-CoA. OPC4-CoA + FAD <=> trans-2-Enoyl-OPC4-CoA + FADH2 (R07896, EC 1.3.3.6). Catalysed by acyl-CoA oxidase: K8W59_16765.
Acetyl-CoA <=> Acetoacetyl-CoA. 2 Acetyl-CoA <=> CoA + Acetoacetyl-CoA (R00238, EC 2.3.1.9). Catalysed by acetyl-CoA C-acetyltransferase: K8W59_00730, K8W59_09700, K8W59_10995, K8W59_14535, K8W59_19810.
Chorismate <=> 2-Amino-2-deoxyisochorismate. 2-Amino-2-deoxyisochorismate + L-Glutamate <=> Chorismate + L-Glutamine (R08956, EC 2.6.1.86). Catalysed by 2-amino-4-deoxychorismate synthase: K8W59_00900.
2-Methoxy-6-all-trans-polyprenyl-1,4-benzoquinol <=> 5-Methoxy-2-methyl-3-(all-trans-polyprenyl)benzene-1,4-diol. S-Adenosyl-L-methionine + 2-Methoxy-6-all-trans-polyprenyl-1,4-benzoquinol <=> S-Adenosyl-L-homocysteine + 5-Methoxy-2-methyl-3-(all-trans-polyprenyl)benzene-1,4-diol (R09737, EC 2.1.1.201). Catalysed by demethylmenaquinone methyltransferase / 2-methoxy-6-polyprenyl-1,4-benzoquinol methylase: K8W59_01685.
D-Fructose 6-phosphate <=> D-Mannose 6-phosphate. D-Mannose 6-phosphate <=> D-Fructose 6-phosphate (R00772, EC 5.3.1.8). Catalysed by mannose-6-phosphate isomerase: manA (K8W59_15520).
D-Mannose 6-phosphate <=> D-Mannose 1-phosphate (R01818, EC 5.4.2.8). Catalysed by phosphomannomutase: K8W59_12160, K8W59_12515.
D-Mannose 1-phosphate <=> GDP-mannose. GTP + D-Mannose 1-phosphate <=> Diphosphate + GDP-mannose (R00885, EC 2.7.7.13). Catalysed by mannose-1-phosphate guanylyltransferase: K8W59_12205.
Indoleglycerol phosphate <=> Indole. Indoleglycerol phosphate <=> Indole + D-Glyceraldehyde 3-phosphate (R02340, EC 4.2.1.20). Catalysed by tryptophan synthase alpha chain: trpA; tryptophan synthase beta chain: trpB.
L-Methionine <=> S-Adenosyl-L-methionine. Orthophosphate + Diphosphate + S-Adenosyl-L-methionine <=> ATP + L-Methionine + H2O (R00177, EC 2.5.1.6). Catalysed by S-adenosylmethionine synthetase: metK (K8W59_07660).
2,7-Dihydroxy-5-methyl-1-naphthoate <=> 2-Hydroxy-7-methoxy-5-methyl-1-naphthoate. S-Adenosyl-L-methionine + 2,7-Dihydroxy-5-methyl-1-naphthoate <=> S-Adenosyl-L-homocysteine + 2-Hydroxy-7-methoxy-5-methyl-1-naphthoate (R10963, EC 2.1.1.303). Catalysed by 2,7-dihydroxy-5-methyl-1-naphthoate 7-O-methyltransferase: K8W59_02610.
Fe-coproporphyrin III <=> Heme. Fe-coproporphyrin III + 2 Hydrogen peroxide <=> Heme + 2 CO2 + 4 H2O (R11522, EC 1.3.98.5). Catalysed by hydrogen peroxide-dependent heme synthase: K8W59_03295.
L-Arogenate <=> L-Phenylalanine. L-Arogenate <=> L-Phenylalanine + H2O + CO2 (R00691, EC 4.2.1.51). Catalysed by prephenate dehydratase: K8W59_18065.
3-Dehydroshikimate <=> 3,4-Dihydroxybenzoate. 3-Dehydroshikimate <=> 3,4-Dihydroxybenzoate + H2O (R01627, EC 4.2.1.118). Catalysed by 3-dehydroshikimate dehydratase: K8W59_01515.
L-Lysine <=> Cadaverine. L-Lysine <=> Cadaverine + CO2 (R00462, EC 4.1.1.18). Catalysed by lysine decarboxylase: K8W59_12430.
Cadaverine => N-Hydroxycadaverine. Cadaverine + FADH2 + Oxygen <=> N-Hydroxycadaverine + FAD + H2O (R13598, EC 1.14.13.-). Catalysed by putrescine/cadaverine/1,3-diaminopropane N-hydroxylase: K8W59_12435.
N-Hydroxycadaverine => N1-Hydroxy-N1-succinylcadaverine. N-Hydroxycadaverine + Succinyl-CoA <=> N1-Hydroxy-N1-succinylcadaverine + CoA (R13599, EC 2.3.1.-). Catalysed by hydroxycadaverine acyltransferase: K8W59_12440.
trans,trans-Farnesyl diphosphate <=> di-trans,poly-cis-Undecaprenyl diphosphate. trans,trans-Farnesyl diphosphate + 8 Isopentenyl diphosphate <=> di-trans,poly-cis-Undecaprenyl diphosphate + 8 Diphosphate (R06447, EC 2.5.1.31). Catalysed by undecaprenyl diphosphate synthase: K8W59_06070.
Acyl-carrier protein + Malonyl-CoA <=> Malonyl-[acyl-carrier protein]. Malonyl-CoA + Acyl-carrier protein <=> CoA + Malonyl-[acyl-carrier protein] (R01626, EC 2.3.1.39). Catalysed by [acyl-carrier-protein] S-malonyltransferase: K8W59_06280.
Ultra-long-chain mono-unsaturated trans-2-enoyl-[acyl-carrier protein] <=> Ultra-long-chain mono-unsaturated acyl-[acyl-carrier protein]. Ultra-long-chain mono-unsaturated acyl-[acyl-carrier protein] + NAD+ <=> Ultra-long-chain mono-unsaturated trans-2-enoyl-[acyl-carrier protein] + NADH + H+ (R13269, EC 1.3.1.118). Catalysed by meromycolic acid enoyl-[acyl-carrier protein] reductase: fabI (K8W59_09210).
Ultra-long-chain di-unsaturated trans-2-enoyl-[acyl-carrier protein] <=> Ultra-long-chain di-unsaturated acyl-[acyl-carrier protein]. Ultra-long-chain di-unsaturated acyl-[acyl-carrier protein] + NAD+ <=> Ultra-long-chain di-unsaturated trans-2-enoyl-[acyl-carrier protein] + NADH + H+ (R13273, EC 1.3.1.118). Catalysed by meromycolic acid enoyl-[acyl-carrier protein] reductase: fabI.
Acetyl-CoA <=> Malonyl-CoA. ATP + Acetyl-CoA + HCO3- <=> ADP + Orthophosphate + Malonyl-CoA (R00742, EC 6.4.1.2). Catalysed by acetyl-CoA carboxylase, biotin carboxylase subunit: K8W59_19860; acetyl-CoA/propionyl-CoA/long-chain acyl-CoA carboxylase, biotin carboxylase, biotin carboxyl carrier protein: K8W59_12420.
Acetate <=> Acetyl-CoA. ATP + Acetate + CoA <=> AMP + Diphosphate + Acetyl-CoA (R00235, EC 6.2.1.1). Catalysed by acetyl-CoA synthetase: K8W59_07055, acs (K8W59_17245).
cis-beta-D-Glucosyl-2-hydroxycinnamate <=> cis-2-Hydroxycinnamate. cis-beta-D-Glucosyl-2-hydroxycinnamate + H2O <=> cis-2-Hydroxycinnamate + D-Glucose (R04998, EC 3.2.1.21). Catalysed by beta-glucosidase: K8W59_00625.
Malonyl-CoA <=> Dodecanoyl-[acyl-carrier protein]. Malonyl-CoA + Acetyl-CoA <=> Dodecanoyl-[acyl-carrier protein] (R11671). Catalysed by 3-oxoacyl-[acyl-carrier protein] reductase: K8W59_02740, K8W59_08280, K8W59_09215, K8W59_09245, K8W59_09705, K8W59_14910; [acyl-carrier-protein] S-malonyltransferase: K8W59_06280.
Phosphoenolpyruvate + Glycerone <=> Pyruvate + Glycerone phosphate (R01012, EC 2.7.1.121). Catalysed by phosphoenolpyruvate---glycerone phosphotransferase subunit DhaK: dhaK (K8W59_08690).
Glycerone phosphate <=> sn-Glycerol 1-phosphate. sn-Glycerol 1-phosphate + NAD+ <=> Glycerone phosphate + NADH + H+ (R05679, EC 1.1.1.261). Catalysed by glycerol-1-phosphate dehydrogenase [NAD(P)+]: K8W59_12235.
Glycerone phosphate <=> sn-Glycerol 1-phosphate. sn-Glycerol 1-phosphate + NADP+ <=> Glycerone phosphate + NADPH + H+ (R05680, EC 1.1.1.261). Catalysed by glycerol-1-phosphate dehydrogenase [NAD(P)+]: K8W59_12235.
Pyruvate <=> Phosphoenolpyruvate. ATP + Pyruvate + H2O <=> AMP + Phosphoenolpyruvate + Orthophosphate (R00199, EC 2.7.9.2). Catalysed by pyruvate, water dikinase: ppsA (K8W59_10005).
Pyruvate <=> Phosphoenolpyruvate. ATP + Pyruvate <=> ADP + Phosphoenolpyruvate (R00200, EC 2.7.1.40). Catalysed by pyruvate kinase: pyk (K8W59_10580).
Pyruvate <=> Acetyl-CoA. Pyruvate + CoA + NAD+ <=> Acetyl-CoA + CO2 + NADH + H+ (R00209, EC 1.2.1.104). Catalysed by pyruvate dehydrogenase E1 component: aceE (K8W59_06295); dihydrolipoyl dehydrogenase: lpdA; pyruvate dehydrogenase E2 component (dihydrolipoyllysine-residue acetyltransferase): sucB (K8W59_06915).
Pyruvate <=> Acetyl-CoA. 2 Reduced ferredoxin + Acetyl-CoA + CO2 + 2 H+ <=> 2 Oxidized ferredoxin + Pyruvate + CoA (R01196, EC 1.2.7.11). Catalysed by 2-oxoglutarate/2-oxoacid ferredoxin oxidoreductase subunit alpha: K8W59_01780; 2-oxoglutarate/2-oxoacid ferredoxin oxidoreductase subunit beta: K8W59_01775.
Oxaloacetate <=> Phosphoenolpyruvate. GTP + Oxaloacetate <=> GDP + Phosphoenolpyruvate + CO2 (R00431, EC 4.1.1.32). Catalysed by phosphoenolpyruvate carboxykinase (GTP): K8W59_17880.
Oxaloacetate <=> Phosphoenolpyruvate. ITP + Oxaloacetate <=> IDP + Phosphoenolpyruvate + CO2 (R00726, EC 4.1.1.32). Catalysed by phosphoenolpyruvate carboxykinase (GTP): K8W59_17880.
Sinapyl alcohol <=> Syringyl lignin (R03919, EC 1.11.1.21). Catalysed by catalase-peroxidase: katG (K8W59_18400).
L-Tyrosine <=> 3-(4-Hydroxyphenyl)pyruvate. L-Tyrosine + 2-Oxoglutarate <=> 3-(4-Hydroxyphenyl)pyruvate + L-Glutamate (R00734, EC 2.6.1.9). Catalysed by histidinol-phosphate aminotransferase: hisC, K8W59_05920.
Coniferyl alcohol <=> Guaiacyl lignin (R02596, EC 1.11.1.21). Catalysed by catalase-peroxidase: katG.
4-Coumaryl alcohol <=> p-Hydroxyphenyl lignin (R04007, EC 1.11.1.21). Catalysed by catalase-peroxidase: katG.
Isopentenyl diphosphate + Geranyl diphosphate <=> 2-cis,6-trans-Farnesyl diphosphate. Geranyl diphosphate + Isopentenyl diphosphate <=> 2-cis,6-trans-Farnesyl diphosphate + Diphosphate (R08528, EC 2.5.1.68). Catalysed by short-chain Z-isoprenyl diphosphate synthase: K8W59_03795.
Dimethylallyl diphosphate <=> tRNA containing 6-isopentenyladenosine. Dimethylallyl diphosphate + tRNA adenine <=> Diphosphate + tRNA containing 6-isopentenyladenosine (R01122, EC 2.5.1.75). Catalysed by tRNA dimethylallyltransferase: miaA (K8W59_02835).
Dimethylallyl diphosphate <=> 1-Hydroxy-2-methyl-2-butenyl 4-diphosphate. Dimethylallyl diphosphate + 2 Oxidized ferredoxin + H2O <=> 1-Hydroxy-2-methyl-2-butenyl 4-diphosphate + 2 Reduced ferredoxin + 2 H+ (R08210, EC 1.17.7.4). Catalysed by 4-hydroxy-3-methylbut-2-en-1-yl diphosphate reductase: K8W59_03980.
6-Amino-6-deoxyfutalosine <=> Futalosine. 6-Amino-6-deoxyfutalosine + H2O <=> Futalosine + Ammonia (R10695, EC 3.5.4.40). Catalysed by aminodeoxyfutalosine deaminase: K8W59_14645.
Diacetyl <=> (S)-Acetoin. Diacetyl + NADH + H+ <=> (S)-Acetoin + NAD+ (R09078, EC 1.1.1.304). Catalysed by meso-butanediol dehydrogenase / (S,S)-butanediol dehydrogenase / diacetyl reductase: K8W59_16020.
L-Valine <=> 3-Methyl-2-oxobutanoic acid. L-Valine + Pyruvate <=> 3-Methyl-2-oxobutanoic acid + L-Alanine (R01215, EC 2.6.1.66). Catalysed by alanine-synthesizing transaminase: K8W59_20075.
L-Valine <=> 3-Methyl-2-oxobutanoic acid. L-Valine + H2O + NAD+ <=> 3-Methyl-2-oxobutanoic acid + Ammonia + NADH + H+ (R01434, EC 1.4.1.23). Catalysed by valine dehydrogenase (NAD+): K8W59_15710.
2-Oxoglutarate <=> Succinyl-CoA. 2 Reduced ferredoxin + Succinyl-CoA + CO2 + 2 H+ <=> 2 Oxidized ferredoxin + 2-Oxoglutarate + CoA (R01197, EC 1.2.7.11, 1.2.7.3). Catalysed by 2-oxoglutarate/2-oxoacid ferredoxin oxidoreductase subunit alpha: K8W59_01780; 2-oxoglutarate/2-oxoacid ferredoxin oxidoreductase subunit beta: K8W59_01775.
2-Oxoglutarate <=> Succinyl-CoA. 2-Oxoglutarate + CoA + NAD+ <=> Succinyl-CoA + CO2 + NADH + H+ (R08549, EC 1.2.1.105). Catalysed by dihydrolipoyl dehydrogenase: lpdA; multifunctional 2-oxoglutarate metabolism enzyme: K8W59_11395.
L-Glutamate <=> 2-Oxoglutarate. 2 L-Glutamate + NADP+ <=> L-Glutamine + 2-Oxoglutarate + NADPH + H+ (R00114, EC 1.4.1.13). Catalysed by glutamate synthase (NADPH) large chain: gltB (K8W59_10590); glutamate synthase (NADPH) small chain: K8W59_10585.
L-Glutamate <=> L-Glutamyl 5-phosphate. ATP + L-Glutamate <=> ADP + L-Glutamyl 5-phosphate (R00239, EC 2.7.2.11). Catalysed by glutamate 5-kinase: proB (K8W59_14130).
L-Glutamate <=> N-Acetyl-L-glutamate. Acetyl-CoA + L-Glutamate <=> CoA + N-Acetyl-L-glutamate (R00259, EC 2.3.1.1). Catalysed by glutamate N-acetyltransferase / amino-acid N-acetyltransferase: argJ (K8W59_07885); N-acetylglutamate synthase: K8W59_04220.
N-Acetyl-L-glutamate <=> N-Acetyl-L-glutamate 5-phosphate. ATP + N-Acetyl-L-glutamate <=> ADP + N-Acetyl-L-glutamate 5-phosphate (R02649, EC 2.7.2.8). Catalysed by acetylglutamate kinase: argB (K8W59_07890).
Uroporphyrinogen I <=> Coproporphyrinogen I. Uroporphyrinogen I <=> Coproporphyrinogen I + 4 CO2 (R04972, EC 4.1.1.37). Catalysed by uroporphyrinogen decarboxylase: hemE.
Coproporphyrinogen III <=> Coproporphyrin III. Coproporphyrinogen III + 3 Oxygen <=> Coproporphyrin III + 3 Hydrogen peroxide (R04178, EC 1.3.3.15). Catalysed by protoporphyrinogen/coproporphyrinogen III oxidase: hemG.
Protoporphyrin <=> Magnesium protoporphyrin. ATP + Protoporphyrin + Magnesium cation + H2O <=> ADP + Orthophosphate + Magnesium protoporphyrin + 2 H+ (R03877, EC 6.6.1.1). Catalysed by magnesium chelatase subunit D: K8W59_16105; magnesium chelatase subunit I: K8W59_03655.
Heme <=> Heme O. Heme + H2O + trans,trans-Farnesyl diphosphate <=> Heme O + Diphosphate (R07411, EC 2.5.1.141). Catalysed by heme o synthase: K8W59_09415.
Heme O <=> Heme A. Heme O + H2O + 2 Acceptor <=> Heme A + 2 Reduced acceptor (R07412, EC 1.17.99.9). Catalysed by heme a synthase: K8W59_09410.
3-Phospho-D-glycerate <=> 3-Phospho-D-glyceroyl phosphate. ATP + 3-Phospho-D-glycerate <=> ADP + 3-Phospho-D-glyceroyl phosphate (R01512, EC 2.7.2.3). Catalysed by phosphoglycerate kinase: K8W59_09470.
3-Phospho-D-glycerate <=> 3-Phosphonooxypyruvate. 3-Phospho-D-glycerate + NAD+ <=> 3-Phosphonooxypyruvate + NADH + H+ (R01513, EC 1.1.1.95). Catalysed by D-3-phosphoglycerate dehydrogenase / 2-oxoglutarate reductase: serA (K8W59_13940).
L-Serine <=> Pyruvate. L-Serine <=> Pyruvate + Ammonia (R00220, EC 4.3.1.19). Catalysed by threonine dehydratase: ilvA (K8W59_03725), K8W59_19975.
L-Serine <=> O-Phospho-L-serine. O-Phospho-L-serine + H2O <=> L-Serine + Orthophosphate (R00582, EC 3.1.3.3). Catalysed by phosphoserine phosphatase: serB (K8W59_09185).
O-Phospho-L-serine <=> 3-Phosphonooxypyruvate. O-Phospho-L-serine + 2-Oxoglutarate <=> 3-Phosphonooxypyruvate + L-Glutamate (R04173, EC 2.6.1.52). Catalysed by phosphoserine aminotransferase: serC (K8W59_02190).
L-Serine <=> L-Cysteine. L-Serine + Hydrogen sulfide <=> L-Cysteine + H2O (R00891, EC 4.2.1.22). Catalysed by cystathionine beta-synthase: K8W59_03595.
L-Serine <=> L-Cystathionine. L-Serine + L-Homocysteine <=> L-Cystathionine + H2O (R01290, EC 4.2.1.22). Catalysed by cystathionine beta-synthase: K8W59_03595.
L-Cystathionine <=> L-Homocysteine. L-Cystathionine + H2O <=> L-Homocysteine + Ammonia + Pyruvate (R01286, EC 4.4.1.13). Catalysed by cysteine-S-conjugate beta-lyase: K8W59_00635.
L-Homocysteine <=> L-Methionine. 5-Methyltetrahydrofolate + L-Homocysteine <=> Tetrahydrofolate + L-Methionine (R00946, EC 2.1.1.13). Catalysed by 5-methyltetrahydrofolate--homocysteine methyltransferase: K8W59_00280, metH (K8W59_08835).
2-(2'-Methylthio)ethylmalic acid <=> 3-(2'-Methylthio)ethylmalic acid (R08620, EC 4.2.1.170). Catalysed by 3-isopropylmalate/(R)-2-methylmalate dehydratase large subunit: leuC.
2-Oxo-5-methylthiopentanoic acid <=> Homomethionine. 2-Oxo-5-methylthiopentanoic acid + L-Amino acid <=> Homomethionine + 2-Oxo acid (R08622, EC 2.6.1.-). Catalysed by branched-chain amino acid aminotransferase: K8W59_07285, K8W59_07570, K8W59_13915.
L-Homocysteine <=> L-Methionine. S-Methyl-L-methionine + L-Homocysteine <=> 2 L-Methionine (R11063, EC 2.1.1.10). Catalysed by homocysteine S-methyltransferase: mmuM (K8W59_04195).
D-Glycerate <=> 2-Phospho-D-glycerate. D-Glycerate + ATP <=> 2-Phospho-D-glycerate + ADP (R08572, EC 2.7.1.165). Catalysed by glycerate 2-kinase: K8W59_13060, K8W59_15845.
2-Phospho-D-glycerate <=> Phosphoenolpyruvate. 2-Phospho-D-glycerate <=> Phosphoenolpyruvate + H2O (R00658, EC 4.2.1.11). Catalysed by enolase 1/2/3: eno (K8W59_03545).
2-Phospho-D-glycerate <=> 3-Phospho-D-glycerate (R01518, EC 5.4.2.11). Catalysed by 2,3-bisphosphoglycerate-dependent phosphoglycerate mutase: K8W59_03640, K8W59_04135, K8W59_15260.
Ammonia <=> Carbamoyl phosphate. ATP + Ammonia + HCO3- <=> ADP + Carbamoyl phosphate + H2O (R00150, EC 2.7.2.2). Catalysed by carbamate kinase: K8W59_11190.
Ammonia <=> L-Glutamine. L-Glutamine + H2O <=> L-Glutamate + Ammonia (R00256, EC 3.5.1.2, 6.3.5.5). Catalysed by glutaminase: K8W59_18610; carbamoyl-phosphate synthase large subunit: carB; carbamoyl-phosphate synthase small subunit: carA; phosphoribosylformylglycinamidine synthase subunit PurQ / glutaminase: purQ (K8W59_15775).
L-Proline <=> (S)-1-Pyrroline-5-carboxylate. L-Proline + NAD+ <=> (S)-1-Pyrroline-5-carboxylate + NADH + H+ (R01248, EC 1.5.1.2). Catalysed by pyrroline-5-carboxylate reductase: proC (K8W59_16515).
L-Proline <=> (S)-1-Pyrroline-5-carboxylate. L-Proline + NADP+ <=> (S)-1-Pyrroline-5-carboxylate + NADPH + H+ (R01251, EC 1.5.1.2). Catalysed by pyrroline-5-carboxylate reductase: proC.
L-Proline <=> (S)-1-Pyrroline-5-carboxylate. L-Proline + Quinone <=> (S)-1-Pyrroline-5-carboxylate + Hydroquinone (R01253, EC 1.5.5.2). Catalysed by proline dehydrogenase: K8W59_16520.
ATP + Glycerol <=> ADP + sn-Glycerol 3-phosphate (R00847, EC 2.7.1.30). Catalysed by glycerol kinase: glpK (K8W59_01185).
Links sn-Glycerol 3-phosphate and Glycerol. sn-Glycerol 3-phosphate + H2O <=> Glycerol + Orthophosphate (R00841, EC 3.1.3.21). Catalysed by glycerol-1-phosphatase: K8W59_07945.
Phosphatidate <=> CDP-diacylglycerol. CTP + Phosphatidate <=> Diphosphate + CDP-diacylglycerol (R01799, EC 2.7.7.41). Catalysed by phosphatidate cytidylyltransferase: K8W59_13420.
Phosphatidate <=> 1-Acyl-sn-glycerol 3-phosphate. Phosphatidate + CoA <=> 1-Acyl-sn-glycerol 3-phosphate + Acyl-CoA (R02241, EC 2.3.1.51). Catalysed by 1-acyl-sn-glycerol-3-phosphate acyltransferase: K8W59_05590, K8W59_08065, K8W59_11965.
1,2-Diacyl-sn-glycerol <=> Phosphatidate. ATP + 1,2-Diacyl-sn-glycerol <=> ADP + Phosphatidate (R02240, EC 2.7.1.107). Catalysed by diacylglycerol kinase (ATP): K8W59_08720.
Links Triacylglycerol and 1,2-Diacyl-sn-glycerol. Triacylglycerol + CoA <=> 1,2-Diacyl-sn-glycerol + Acyl-CoA (R02251, EC 2.3.1.20). Catalysed by wax synthase / diacylglycerol O-acyltransferase: K8W59_04365, K8W59_17565, K8W59_17580.
ADP <=> ATP. ATP + NDP <=> ADP + Nucleoside triphosphate (R00331, EC 2.7.4.6). Catalysed by nucleoside-diphosphate kinase: ndk (K8W59_14255).
L-Ornithine <=> L-Glutamate 5-semialdehyde. L-Ornithine + 2-Oxoglutarate <=> L-Glutamate 5-semialdehyde + L-Glutamate (R00667, EC 2.6.1.13). Catalysed by ornithine--oxo-acid transaminase: rocD (K8W59_15740).
L-Glutamate 5-semialdehyde <=> L-Glutamyl 5-phosphate. L-Glutamate 5-semialdehyde + Orthophosphate + NADP+ <=> L-Glutamyl 5-phosphate + NADPH + H+ (R03313, EC 1.2.1.41). Catalysed by glutamate-5-semialdehyde dehydrogenase: K8W59_10880.
N-Acetyl-L-glutamate 5-semialdehyde <=> N-Acetyl-L-glutamate 5-phosphate. N-Acetyl-L-glutamate 5-semialdehyde + Orthophosphate + NADP+ <=> N-Acetyl-L-glutamate 5-phosphate + NADPH + H+ (R03443, EC 1.2.1.38). Catalysed by N-acetyl-gamma-glutamyl-phosphate reductase: argC (K8W59_07875).
sn-Glycerol 3-phosphate <=> Glycerone phosphate. sn-Glycerol 3-phosphate + NAD+ <=> Glycerone phosphate + NADH + H+ (R00842, EC 1.1.1.94). Catalysed by glycerol-3-phosphate dehydrogenase (NAD(P)+): K8W59_13700.
sn-Glycerol 3-phosphate <=> Glycerone phosphate. sn-Glycerol 3-phosphate + NADP+ <=> Glycerone phosphate + NADPH + H+ (R00844, EC 1.1.1.94). Catalysed by glycerol-3-phosphate dehydrogenase (NAD(P)+): K8W59_13700.
sn-Glycerol 3-phosphate <=> Glycerone phosphate. sn-Glycerol 3-phosphate + FAD <=> Glycerone phosphate + FADH2 (R00848, EC 1.1.5.3). Catalysed by glycerol-3-phosphate dehydrogenase: K8W59_01195.
sn-Glycerol 3-phosphate <=> 1-Acyl-sn-glycerol 3-phosphate. sn-Glycerol 3-phosphate + Acyl-CoA <=> 1-Acyl-sn-glycerol 3-phosphate + CoA (R00851, EC 2.3.1.15). Catalysed by glycerol-3-phosphate O-acyltransferase: K8W59_17570.
D-Ribulose 5-phosphate <=> D-Xylulose 5-phosphate (R01529, EC 5.1.3.1). Catalysed by ribulose-phosphate 3-epimerase: rpe (K8W59_07735).
